Biosynthesis of secondary metabolites - Saccharothrix espanaensis (part 3 of 3)
KEGG pathway sesp01110
Organism: Saccharothrix espanaensis (Prokaryotes > Bacteria > Actinomycetota > Saccharothrix)
Projected from a reference pathway through KEGG orthologs, so not all of it need apply to this organism.

Further reactions
* Acarbose <=> Acarbose 7IV-phosphate. ATP + Acarbose <=> ADP + Acarbose 7IV-phosphate (R11184, EC 2.7.1.187). Catalysed by acarbose 7IV-phosphotransferase: BN6_77270.
* L-Proline <=> (S)-1-Pyrroline-5-carboxylate. L-Proline + NAD+ <=> (S)-1-Pyrroline-5-carboxylate + NADH + H+ (R01248, EC 1.5.1.2). Catalysed by pyrroline-5-carboxylate reductase: BN6_60210, proC (BN6_81000).
* L-Proline <=> (S)-1-Pyrroline-5-carboxylate. L-Proline + NADP+ <=> (S)-1-Pyrroline-5-carboxylate + NADPH + H+ (R01251, EC 1.5.1.2). Catalysed by pyrroline-5-carboxylate reductase: BN6_60210, proC.
* L-Proline <=> (S)-1-Pyrroline-5-carboxylate. L-Proline + Quinone <=> (S)-1-Pyrroline-5-carboxylate + Hydroquinone (R01253, EC 1.5.5.2). Catalysed by proline dehydrogenase: BN6_12840, BN6_81020.
* ATP + Glycerol <=> ADP + sn-Glycerol 3-phosphate (R00847, EC 2.7.1.30). Catalysed by glycerol kinase: glpK (BN6_76890).
* Links sn-Glycerol 3-phosphate and Glycerol. sn-Glycerol 3-phosphate + H2O <=> Glycerol + Orthophosphate (R00841, EC 3.1.3.21). Catalysed by glycerol-1-phosphatase: BN6_65870.
* Links D-Glyceraldehyde and D-Glycerate. D-Glyceraldehyde + NAD+ + H2O <=> D-Glycerate + NADH + H+ (R01752, EC 1.2.1.3). Catalysed by aldehyde dehydrogenase (NAD+): BN6_13450, dhaS3.
* Links Triacylglycerol and 1,2-Diacyl-sn-glycerol. Triacylglycerol + H2O <=> 1,2-Diacyl-sn-glycerol + Fatty acid (R02250, EC 3.1.1.3). Catalysed by triacylglycerol lipase: BN6_46940, BN6_78270.
* CDP-diacylglycerol <=> Phosphatidylserine. CDP-diacylglycerol + L-Serine <=> CMP + Phosphatidylserine (R01800, EC 2.7.8.8). Catalysed by CDP-diacylglycerol---serine O-phosphatidyltransferase: pssA (BN6_04680).
* Phosphatidylserine <=> Phosphatidylethanolamine. Phosphatidylserine <=> Phosphatidylethanolamine + CO2 (R02055, EC 4.1.1.65). Catalysed by phosphatidylserine decarboxylase: psd (BN6_04690).
* Phosphatidate <=> CDP-diacylglycerol. CTP + Phosphatidate <=> Diphosphate + CDP-diacylglycerol (R01799, EC 2.7.7.41). Catalysed by phosphatidate cytidylyltransferase: cdsA (BN6_70810).
* Phosphatidate <=> 1-Acyl-sn-glycerol 3-phosphate. Phosphatidate + CoA <=> 1-Acyl-sn-glycerol 3-phosphate + Acyl-CoA (R02241, EC 2.3.1.51). Catalysed by 1-acyl-sn-glycerol-3-phosphate acyltransferase: BN6_16200, BN6_16450, BN6_19470, BN6_60980, BN6_71820.
* 1,2-Diacyl-sn-glycerol <=> Phosphatidate. ATP + 1,2-Diacyl-sn-glycerol <=> ADP + Phosphatidate (R02240, EC 2.7.1.107). Catalysed by diacylglycerol kinase (ATP): dagK (BN6_32020).
* Links Triacylglycerol and 1,2-Diacyl-sn-glycerol. Triacylglycerol + CoA <=> 1,2-Diacyl-sn-glycerol + Acyl-CoA (R02251, EC 2.3.1.20). Catalysed by wax synthase / diacylglycerol O-acyltransferase: BN6_25650, BN6_33410, BN6_75920.
* ADP <=> ATP. ATP + NDP <=> ADP + Nucleoside triphosphate (R00331, EC 2.7.4.6). Catalysed by nucleoside-diphosphate kinase: ndk (BN6_14120).
* L-Ornithine <=> L-Glutamate 5-semialdehyde. L-Ornithine + 2-Oxoglutarate <=> L-Glutamate 5-semialdehyde + L-Glutamate (R00667, EC 2.6.1.13). Catalysed by ornithine--oxo-acid transaminase: rocD (BN6_19090).
* L-Glutamate 5-semialdehyde <=> L-Glutamyl 5-phosphate. L-Glutamate 5-semialdehyde + Orthophosphate + NADP+ <=> L-Glutamyl 5-phosphate + NADPH + H+ (R03313, EC 1.2.1.41). Catalysed by glutamate-5-semialdehyde dehydrogenase: proA (BN6_14310).
* N-Acetyl-L-glutamate 5-semialdehyde <=> N-Acetyl-L-glutamate 5-phosphate. N-Acetyl-L-glutamate 5-semialdehyde + Orthophosphate + NADP+ <=> N-Acetyl-L-glutamate 5-phosphate + NADPH + H+ (R03443, EC 1.2.1.38). Catalysed by N-acetyl-gamma-glutamyl-phosphate reductase: argC (BN6_66010).
* L-Ornithine <=> Putrescine. L-Ornithine <=> Putrescine + CO2 (R00670, EC 4.1.1.17). Catalysed by ornithine decarboxylase: BN6_67760.
* N-Methylputrescine <=> 1-Methylpyrrolinium. N-Methylputrescine + Oxygen + H+ <=> 1-Methylpyrrolinium + Hydrogen peroxide + Ammonia (R04027, EC 1.4.3.21). Catalysed by primary-amine oxidase: BN6_34440.
* S-Adenosylmethioninamine + Putrescine <=> Spermidine. S-Adenosylmethioninamine + Putrescine <=> 5'-Methylthioadenosine + Spermidine (R01920, EC 2.5.1.16). Catalysed by spermidine synthase: BN6_67780.
* sn-Glycerol 3-phosphate <=> Glycerone phosphate. sn-Glycerol 3-phosphate + NAD+ <=> Glycerone phosphate + NADH + H+ (R00842, EC 1.1.1.94). Catalysed by glycerol-3-phosphate dehydrogenase (NAD(P)+): gpsA2 (BN6_71810).
* sn-Glycerol 3-phosphate <=> Glycerone phosphate. sn-Glycerol 3-phosphate + NADP+ <=> Glycerone phosphate + NADPH + H+ (R00844, EC 1.1.1.94). Catalysed by glycerol-3-phosphate dehydrogenase (NAD(P)+): gpsA2.
* sn-Glycerol 3-phosphate <=> Glycerone phosphate. sn-Glycerol 3-phosphate + FAD <=> Glycerone phosphate + FADH2 (R00848, EC 1.1.5.3). Catalysed by glycerol-3-phosphate dehydrogenase: BN6_05770, glpD (BN6_76910).
* D-Ribulose 5-phosphate <=> D-Xylulose 5-phosphate (R01529, EC 5.1.3.1). Catalysed by ribulose-phosphate 3-epimerase: rpe1 (BN6_52600), rpe3 (BN6_62950).
* 2-Polyprenyl-6-methoxy-1,4-benzoquinone <=> 2-Polyprenyl-3-methyl-6-methoxy-1,4-benzoquinone. 2-Polyprenyl-6-methoxy-1,4-benzoquinone + S-Adenosyl-L-methionine <=> 2-Polyprenyl-3-methyl-6-methoxy-1,4-benzoquinone + S-Adenosyl-L-homocysteine (R08774). Catalysed by demethylmenaquinone methyltransferase / 2-methoxy-6-polyprenyl-1,4-benzoquinol methylase: ubiE.
* D-Fructose 6-phosphate <=> D-Fructose 1,6-bisphosphate. ATP + D-Fructose 6-phosphate <=> ADP + D-Fructose 1,6-bisphosphate (R00756, EC 2.7.1.11). Catalysed by ATP-dependent phosphofructokinase / diphosphate-dependent phosphofructokinase: pfp (BN6_16470).
* D-Fructose 1,6-bisphosphate <=> Glycerone phosphate + D-Glyceraldehyde 3-phosphate (R01068, EC 4.1.2.13). Catalysed by fructose-bisphosphate aldolase, class II: fba (BN6_83010).
* D-Glyceraldehyde 3-phosphate <=> Glycerone phosphate (R01015, EC 5.3.1.1). Catalysed by triosephosphate isomerase (TIM): tpiA (BN6_62720).
* D-Glyceraldehyde 3-phosphate <=> 3-Phospho-D-glyceroyl phosphate. D-Glyceraldehyde 3-phosphate + Orthophosphate + NAD+ <=> 3-Phospho-D-glyceroyl phosphate + NADH + H+ (R01061, EC 1.2.1.12). Catalysed by glyceraldehyde 3-phosphate dehydrogenase (phosphorylating): gap (BN6_62740).
* D-Glyceraldehyde 3-phosphate + D-Fructose 6-phosphate <=> D-Erythrose 4-phosphate + D-Xylulose 5-phosphate. D-Fructose 6-phosphate + D-Glyceraldehyde 3-phosphate <=> D-Erythrose 4-phosphate + D-Xylulose 5-phosphate (R01067, EC 2.2.1.1). Catalysed by transketolase: BN6_56730, BN6_56740, tkt (BN6_62600), BN6_68550, fas2 (BN6_68560).
* D-Glyceraldehyde 3-phosphate + Sedoheptulose 7-phosphate <=> D-Xylulose 5-phosphate + D-Ribose 5-phosphate. Sedoheptulose 7-phosphate + D-Glyceraldehyde 3-phosphate <=> D-Ribose 5-phosphate + D-Xylulose 5-phosphate (R01641, EC 2.2.1.1). Catalysed by transketolase: BN6_56730, BN6_56740, tkt, BN6_68550, fas2.
* D-Ribose 5-phosphate <=> 5-Phospho-alpha-D-ribose 1-diphosphate. ATP + D-Ribose 5-phosphate <=> AMP + 5-Phospho-alpha-D-ribose 1-diphosphate (R01049, EC 2.7.6.1). Catalysed by ribose-phosphate pyrophosphokinase: prs (BN6_07140).
* D-Ribose 5-phosphate <=> D-Ribulose 5-phosphate (R01056, EC 5.3.1.6). Catalysed by ribose 5-phosphate isomerase B: rpiB (BN6_13480).
* D-Glyceraldehyde 3-phosphate + Sedoheptulose 7-phosphate <=> D-Erythrose 4-phosphate + D-Fructose 6-phosphate. Sedoheptulose 7-phosphate + D-Glyceraldehyde 3-phosphate <=> D-Erythrose 4-phosphate + D-Fructose 6-phosphate (R08575, EC 2.2.1.2). Catalysed by transaldolase: tal (BN6_62610).
* D-Fructose 6-phosphate <=> D-Fructose 1,6-bisphosphate. D-Fructose 1,6-bisphosphate + H2O <=> D-Fructose 6-phosphate + Orthophosphate (R00762, EC 3.1.3.11). Catalysed by fructose-1,6-bisphosphatase II: glpX (BN6_08090).
* D-Fructose 6-phosphate <=> D-Fructose 1,6-bisphosphate. Diphosphate + D-Fructose 6-phosphate <=> Orthophosphate + D-Fructose 1,6-bisphosphate (R00764, EC 2.7.1.90). Catalysed by ATP-dependent phosphofructokinase / diphosphate-dependent phosphofructokinase: pfp.
* D-Mannose 1-phosphate <=> NDP-D-mannose (R11429). Catalysed by NDP-mannose synthase: manC1 (BN6_29600).
* NDP-2-amino-4-oxo-2,6-dideoxy-D-galactose <=> NDP-2-amino-2,6-dideoxy-D-galactose (R11433). Catalysed by NDP-hexose 4-ketoreductase: BN6_29610.
* L-2-Aminoadipate <=> 2-Oxoadipate. L-2-Aminoadipate + 2-Oxoglutarate <=> 2-Oxoadipate + L-Glutamate (R01939, EC 2.6.1.39). Catalysed by 2-aminoadipate transaminase: BN6_66500, BN6_85370.
* 2-Oxoadipate <=> Glutaryl-CoA. 2-Oxoadipate + CoA + NAD+ <=> Glutaryl-CoA + CO2 + NADH + H+ (R01933, EC 1.2.1.-). Catalysed by dihydrolipoyl dehydrogenase: BN6_15990, lpd.
* Glutaryl-CoA <=> Crotonoyl-CoA. Glutaryl-CoA + Electron-transferring flavoprotein <=> Crotonoyl-CoA + Reduced electron-transferring flavoprotein + CO2 (R02488, EC 1.3.8.6). Catalysed by glutaryl-CoA dehydrogenase: BN6_67220.
* Deacetylcephalosporin C <=> Cephalosporin C. Cephalosporin C + H2O <=> Deacetylcephalosporin C + Acetate (R03062, EC 3.1.1.41). Catalysed by cephalosporin-C deacetylase: BN6_23910.
* Cephalosporin C <=> (7R)-7-(5-Carboxy-5-oxopentanoyl)aminocephalosporinate. Cephalosporin C + H2O + Oxygen <=> (7R)-7-(5-Carboxy-5-oxopentanoyl)aminocephalosporinate + Ammonia + Hydrogen peroxide (R07400, EC 1.4.3.3). Catalysed by D-amino-acid oxidase: BN6_43740.
* Indole <=> L-Tryptophan. L-Serine + Indole <=> L-Tryptophan + H2O (R00674, EC 4.2.1.20). Catalysed by tryptophan synthase alpha chain: trpA; tryptophan synthase beta chain: trpB3; tryptophan synthase beta chain: trpB2.
* S-Adenosyl-L-methionine <=> S-Adenosylmethioninamine. S-Adenosyl-L-methionine + H+ <=> S-Adenosylmethioninamine + CO2 (R00178, EC 4.1.1.50). Catalysed by S-adenosylmethionine decarboxylase: BN6_67770.
* L-Arginine <=> Urea + L-Ornithine. L-Arginine + H2O <=> L-Ornithine + Urea (R00551, EC 3.5.3.1). Catalysed by arginase: BN6_45250.
* L-Arginine <=> L-Citrulline. L-Arginine + H2O <=> L-Citrulline + Ammonia (R00552, EC 3.5.3.6). Catalysed by arginine deiminase: arcA (BN6_01070).
* L-Arginine <=> Agmatine. L-Arginine <=> Agmatine + CO2 (R00566, EC 4.1.1.19). Catalysed by arginine decarboxylase: adiA (BN6_53880); arginine decarboxylase: ldcC1 (BN6_21910), ldcC3 (BN6_50980).
* Propanoyl-CoA <=> (S)-Methylmalonyl-CoA. ATP + Propanoyl-CoA + HCO3- <=> ADP + Orthophosphate + (S)-Methylmalonyl-CoA (R01859, EC 6.4.1.3). Catalysed by propionyl-CoA carboxylase beta subunit: BN6_48360; acetyl-CoA/propionyl-CoA/long-chain acyl-CoA carboxylase, biotin carboxylase, biotin carboxyl carrier protein: BN6_48350, BN6_54840, bccA; propionyl-CoA/long-chain acyl-CoA carboxylase carboxyl transferase subunit: pccB (BN6_76710); acyl-CoA carboxylase epsilon subunit: BN6_76720.
* Prephenate <=> 3-(4-Hydroxyphenyl)pyruvate. Prephenate + NAD+ <=> 3-(4-Hydroxyphenyl)pyruvate + CO2 + NADH + H+ (R01728, EC 1.3.1.12). Catalysed by prephenate dehydrogenase: BN6_02220.
* Isocitrate <=> Oxalosuccinate. Isocitrate + NADP+ <=> Oxalosuccinate + NADPH + H+ (R01899, EC 1.1.1.42). Catalysed by isocitrate dehydrogenase: icd (BN6_77670).
* Oxalosuccinate <=> 2-Oxoglutarate. Oxalosuccinate <=> 2-Oxoglutarate + CO2 (R00268, EC 1.1.1.42). Catalysed by isocitrate dehydrogenase: icd.
* (S)-Malate <=> Fumarate. (S)-Malate <=> Fumarate + H2O (R01082, EC 4.2.1.2). Catalysed by fumarate hydratase, class I: fumB (BN6_17760); fumarate hydratase, class II: BN6_08040.
* Clavulanate-9-aldehyde <=> Clavulanic acid. Clavulanate-9-aldehyde + NADPH + H+ <=> Clavulanic acid + NADP+ (R05471). Catalysed by clavulanate-9-aldehyde reducatase: BN6_05920.
* alpha-D-Glucose 6-phosphate <=> beta-D-Glucose 6-phosphate (R02739, EC 5.3.1.9). Catalysed by glucose-6-phosphate isomerase: pgiA (BN6_62620).
* beta-D-Glucose 6-phosphate <=> D-Glucono-1,5-lactone 6-phosphate. beta-D-Glucose 6-phosphate + NADP+ <=> D-Glucono-1,5-lactone 6-phosphate + NADPH + H+ (R02736, EC 1.1.1.363, 1.1.1.49). Catalysed by glucose-6-phosphate 1-dehydrogenase: zwf (BN6_62630).
* D-Glucono-1,5-lactone 6-phosphate <=> 6-Phospho-D-gluconate. D-Glucono-1,5-lactone 6-phosphate + H2O <=> 6-Phospho-D-gluconate (R02035, EC 3.1.1.31). Catalysed by 6-phosphogluconolactonase: BN6_52660, pgl (BN6_62650); 6-phosphogluconolactonase: BN6_19110.
* 6-Phospho-D-gluconate <=> D-Ribulose 5-phosphate. 6-Phospho-D-gluconate + NADP+ <=> D-Ribulose 5-phosphate + CO2 + NADPH + H+ (R01528, EC 1.1.1.44). Catalysed by 6-phosphogluconate dehydrogenase: BN6_00030, BN6_68150.
* 6-Phospho-D-gluconate <=> D-Ribulose 5-phosphate. 6-Phospho-D-gluconate + NAD+ <=> D-Ribulose 5-phosphate + CO2 + NADH + H+ (R10221, EC 1.1.1.343). Catalysed by 6-phosphogluconate dehydrogenase: BN6_00030, BN6_68150.
* beta-D-Glucose 6-phosphate <=> D-Glucono-1,5-lactone 6-phosphate. beta-D-Glucose 6-phosphate + NAD+ <=> D-Glucono-1,5-lactone 6-phosphate + NADH + H+ (R10907, EC 1.1.1.363). Catalysed by glucose-6-phosphate 1-dehydrogenase: zwf.
* alpha-D-Glucose 6-phosphate <=> beta-D-Fructose 6-phosphate (R02740, EC 5.3.1.9). Catalysed by glucose-6-phosphate isomerase: pgiA.
* alpha-D-Glucose 6-phosphate <=> D-Fructose 6-phosphate (R13199, EC 5.3.1.9). Catalysed by glucose-6-phosphate isomerase: pgiA.
* D-Glucose 6-phosphate <=> D-Glucose. ATP + D-Glucose <=> ADP + D-Glucose 6-phosphate (R00299, EC 2.7.1.2). Catalysed by glucokinase: BN6_16430, BN6_83080, BN6_83950.
* D-Gluconic acid <=> 6-Phospho-D-gluconate. ATP + D-Gluconic acid <=> ADP + 6-Phospho-D-gluconate (R01737, EC 2.7.1.12). Catalysed by gluconokinase: gntK (BN6_60330); gluconokinase: BN6_02560.
* D-Glucose 6-phosphate <=> D-Fructose 6-phosphate (R00771, EC 5.3.1.9). Catalysed by glucose-6-phosphate isomerase: pgiA.
* D-Glucose 6-phosphate <=> 1D-myo-Inositol 3-phosphate (R07324, EC 5.5.1.4). Catalysed by myo-inositol-1-phosphate synthase: ino1 (BN6_84470).
* 1D-myo-Inositol 3-phosphate <=> myo-Inositol. 1D-myo-Inositol 3-phosphate + H2O <=> myo-Inositol + Orthophosphate (R01187, EC 3.1.3.25). Catalysed by myo-inositol-1(or 4)-monophosphatase: BN6_17950, BN6_36780, BN6_77980, BN6_80390.
* Starch <=> D-Glucose 1-phosphate. Starch + Orthophosphate <=> Amylose + D-Glucose 1-phosphate (R02111, EC 2.4.1.1). Catalysed by glycogen phosphorylase: glgP (BN6_72750); 4-alpha-glucanotransferase: BN6_61840.
* Starch <=> Maltose + Dextrin. Starch <=> Dextrin + Maltose (R02112, EC 3.2.1.1). Catalysed by maltose alpha-D-glucosyltransferase / alpha-amylase: treS (BN6_72780).
* Maltodextrin <=> Maltose. Maltodextrin + H2O <=> Maltose (R11262, EC 3.2.1.1). Catalysed by maltose alpha-D-glucosyltransferase / alpha-amylase: treS.
* alpha,alpha-Trehalose <=> D-Glucose. alpha,alpha-Trehalose + Orthophosphate <=> D-Glucose + beta-D-Glucose 1-phosphate (R02727, EC 2.4.1.64). Catalysed by alpha,alpha-trehalose phosphorylase: BN6_26200.
* L-Homoserine <=> O-Succinyl-L-homoserine. Succinyl-CoA + L-Homoserine <=> CoA + O-Succinyl-L-homoserine (R01777, EC 2.3.1.46). Catalysed by homoserine O-acetyltransferase/O-succinyltransferase: BN6_23200, BN6_45280, metX (BN6_75090).
* O-Succinyl-L-homoserine <=> Succinate + L-Cystathionine. O-Succinyl-L-homoserine + L-Cysteine <=> L-Cystathionine + Succinate (R03260, EC 2.5.1.48). Catalysed by cystathionine gamma-synthase: metB (BN6_07770).
* Succinate <=> Succinyl-CoA. ATP + Succinate + CoA <=> ADP + Orthophosphate + Succinyl-CoA (R00405, EC 6.2.1.5). Catalysed by succinyl-CoA synthetase alpha subunit: sucD (BN6_78240); succinyl-CoA synthetase beta subunit: sucC (BN6_78250).
* Succinate <=> Fumarate. Quinone + Succinate <=> Hydroquinone + Fumarate (R02164, EC 1.3.5.1). Catalysed by succinate dehydrogenase flavoprotein subunit: BN6_16850, BN6_72330, sdhA (BN6_77500); succinate dehydrogenase iron-sulfur subunit: BN6_16860, BN6_72320, sdhB (BN6_77510); succinate dehydrogenase cytochrome b subunit: BN6_72340, sdhC (BN6_77490); succinate dehydrogenase membrane anchor subunit: BN6_77480.
* L-Threonine <=> Glycine. L-Threonine <=> Glycine + Acetaldehyde (R00751, EC 4.1.2.48). Catalysed by threonine aldolase: ltaA (BN6_82710).
* L-Threonine <=> 2-Oxobutanoate. L-Threonine <=> 2-Oxobutanoate + Ammonia (R00996, EC 4.3.1.19). Catalysed by threonine dehydratase: BN6_05270, BN6_57100, BN6_72450.
* dTDP-3-amino-2,3,6-trideoxy-4-keto-D-glucose <=> dTDP-3-amino-2,3,6-trideoxy-C-methyl-D-erythro-hexopyranos-4-ulose. dTDP-3-amino-2,3,6-trideoxy-4-keto-D-glucose + S-Adenosyl-L-methionine <=> dTDP-3-amino-2,3,6-trideoxy-C-methyl-D-erythro-hexopyranos-4-ulose + S-Adenosyl-L-homocysteine (R06627). Catalysed by methylation protein EvaC: sam34 (BN6_58950).
* dTDP-3-amino-2,3,6-trideoxy-C-methyl-D-erythro-hexopyranos-4-ulose <=> dTDP-L-4-oxovancosamine (R06628, EC 5.1.3.-). Catalysed by 5-epimerase: rfbC3.
* dTDP-3-amino-2,3,6-trideoxy-4-keto-D-glucose <=> dTDP-3-amino-4-oxo-2,3,6-trideoxy-L-allose (R11138). Catalysed by 5-epimerase: rfbC3.
* gamma-Carotene <=> Chlorobactene. gamma-Carotene + 2 Acceptor <=> Chlorobactene + 2 Reduced acceptor (R07541, EC 1.3.99.39). Catalysed by carotenoid phi-ring synthase / carotenoid chi-ring synthase: crtU (BN6_50870).
* Zeaxanthin <=> Zeaxanthin diglucoside. Zeaxanthin + 2 UDP-glucose <=> Zeaxanthin diglucoside + 2 UDP (R07574, EC 2.4.1.276). Catalysed by zeaxanthin glucosyltransferase: gtuS1-5 (BN6_45900).
* Penicillin <=> 6-Aminopenicillanate. Penicillin + H2O <=> Carboxylate + 6-Aminopenicillanate (R02170, EC 3.5.1.11). Catalysed by penicillin G amidase: sam36 (BN6_58970).
* Penicillin <=> Penicilloic acid. Penicillin + H2O <=> Penicilloic acid (R06363, EC 3.5.2.6). Catalysed by beta-lactamase class A: BN6_39610, blaB (BN6_39640), BN6_64520, BN6_67400.
* Fe-coproporphyrin III <=> Coproporphyrin III. Fe-coproporphyrin III + 2 H+ <=> Coproporphyrin III + Fe2+ (R11329, EC 4.99.1.9). Catalysed by protoporphyrin/coproporphyrin ferrochelatase: hemH.
* Aminofructose 6-phosphate <=> Iminoerythrose 4-phosphate. Aminofructose 6-phosphate + D-Ribose 5-phosphate <=> Iminoerythrose 4-phosphate + Sedoheptulose 7-phosphate (R06590, EC 2.2.1.1). Catalysed by transketolase: BN6_56730, BN6_56740, tkt, BN6_68550, fas2.
* Cadaverine <=> 5-Aminopentanal. Cadaverine + H2O + Oxygen <=> 5-Aminopentanal + Ammonia + Hydrogen peroxide (R06740, EC 1.4.3.21). Catalysed by primary-amine oxidase: BN6_34440.
* AMP <=> ADP. ATP + AMP <=> 2 ADP (R00127, EC 2.7.4.3). Catalysed by adenylate kinase: adk (BN6_79160).
* IMP <=> 1-(5'-Phosphoribosyl)-5-formamido-4-imidazolecarboxamide. IMP + H2O <=> 1-(5'-Phosphoribosyl)-5-formamido-4-imidazolecarboxamide (R01127, EC 3.5.4.10). Catalysed by phosphoribosylaminoimidazolecarboxamide formyltransferase / IMP cyclohydrolase: purH (BN6_78200).
* IMP <=> Xanthosine 5'-phosphate. IMP + NAD+ + H2O <=> Xanthosine 5'-phosphate + NADH + H+ (R01130, EC 1.1.1.205). Catalysed by IMP dehydrogenase: BN6_78540, BN6_78550.
* Xanthosine 5'-phosphate <=> Xanthine. Xanthosine 5'-phosphate + Diphosphate <=> Xanthine + 5-Phospho-alpha-D-ribose 1-diphosphate (R02142, EC 2.4.2.8). Catalysed by hypoxanthine phosphoribosyltransferase: hpt (BN6_03480).
* Xanthosine 5'-phosphate <=> Xanthosine. Xanthosine 5'-phosphate + H2O <=> Xanthosine + Orthophosphate (R02719, EC 3.1.3.5). Catalysed by 5'-nucleotidase: BN6_01810; 5'-nucleotidase: nagD (BN6_05150); 5'/3'-nucleotidase: surE (BN6_46330).
* Xanthosine <=> Xanthine. Xanthosine + Orthophosphate <=> Xanthine + alpha-D-Ribose 1-phosphate (R02297, EC 2.4.2.1). Catalysed by purine-nucleoside phosphorylase: deoD (BN6_76990).
* Sulfate <=> Adenylyl sulfate. ATP + Sulfate <=> Diphosphate + Adenylyl sulfate (R00529, EC 2.7.7.4). Catalysed by bifunctional enzyme CysN/CysC: BN6_56640; sulfate adenylyltransferase subunit 1: cysNC (BN6_14800); sulfate adenylyltransferase subunit 2: mmcV (BN6_14810), BN6_56650.
* L-Asparagine <=> L-Aspartate. ATP + L-Aspartate + L-Glutamine + H2O <=> AMP + Diphosphate + L-Asparagine + L-Glutamate (R00578, EC 6.3.5.4). Catalysed by asparagine synthase (glutamine-hydrolysing): asnB (BN6_16170), BN6_53940, BN6_54690.
* 5-Phosphoribosylamine <=> 5-Phospho-alpha-D-ribose 1-diphosphate. 5-Phosphoribosylamine + Diphosphate + L-Glutamate <=> L-Glutamine + 5-Phospho-alpha-D-ribose 1-diphosphate + H2O (R01072, EC 2.4.2.14). Catalysed by amidophosphoribosyltransferase: purF (BN6_82300).
* L-Leucine <=> 4-Methyl-2-oxopentanoate. L-Leucine + 2-Oxoglutarate <=> 4-Methyl-2-oxopentanoate + L-Glutamate (R01090, EC 2.6.1.42). Catalysed by branched-chain amino acid aminotransferase: ilvE, BN6_47830.
* Butanoyl-CoA <=> Crotonoyl-CoA. Butanoyl-CoA + FAD <=> FADH2 + Crotonoyl-CoA (R01175, EC 1.3.3.6, 1.3.8.7). Catalysed by acyl-CoA oxidase: BN6_30630; acyl-CoA dehydrogenase: BN6_12180, BN6_18790, BN6_24950, BN6_42540.
* alpha-D-Glucose <=> beta-D-Glucose (R01602, EC 5.1.3.3). Catalysed by aldose 1-epimerase: BN6_05630.
* beta-D-Glucose <=> beta-D-Glucose 6-phosphate. ATP + beta-D-Glucose <=> ADP + beta-D-Glucose 6-phosphate (R01600, EC 2.7.1.2). Catalysed by glucokinase: BN6_16430, BN6_83080, BN6_83950.
* beta-D-Glucose <=> beta-D-Glucose 6-phosphate. Polyphosphate + beta-D-Glucose <=> Polyphosphate + beta-D-Glucose 6-phosphate (R02187, EC 2.7.1.63). Catalysed by polyphosphate glucokinase: BN6_17940.
* Apo-[acyl-carrier protein] <=> Acyl-carrier protein. CoA + Apo-[acyl-carrier protein] <=> Adenosine 3',5'-bisphosphate + Acyl-carrier protein (R01625, EC 2.7.8.7). Catalysed by enterobactin synthetase component D / holo-[acyl-carrier protein] synthase: BN6_63770.
* alpha-D-Glucose <=> alpha-D-Glucose 6-phosphate. ATP + alpha-D-Glucose <=> ADP + alpha-D-Glucose 6-phosphate (R01786, EC 2.7.1.2). Catalysed by glucokinase: BN6_16430, BN6_83080, BN6_83950.
* (S)-3-Hydroxybutanoyl-CoA <=> Acetoacetyl-CoA. (S)-3-Hydroxybutanoyl-CoA + NAD+ <=> Acetoacetyl-CoA + NADH + H+ (R01975, EC 1.1.1.35). Catalysed by 3-hydroxyacyl-CoA dehydrogenase / enoyl-CoA hydratase / 3-hydroxybutyryl-CoA epimerase: BN6_67950.
* alpha-D-Glucose <=> alpha-D-Glucose 6-phosphate. Polyphosphate + alpha-D-Glucose <=> Polyphosphate + alpha-D-Glucose 6-phosphate (R02189, EC 2.7.1.63). Catalysed by polyphosphate glucokinase: BN6_17940.
* N-Acetylornithine <=> N-Acetyl-L-glutamate 5-semialdehyde. N-Acetylornithine + 2-Oxoglutarate <=> N-Acetyl-L-glutamate 5-semialdehyde + L-Glutamate (R02283, EC 2.6.1.11). Catalysed by acetylornithine/N-succinyldiaminopimelate aminotransferase: argD (BN6_65980).
* Prunasin <=> Mandelonitrile. Prunasin + H2O <=> Mandelonitrile + D-Glucose (R02558, EC 3.2.1.21). Catalysed by beta-glucosidase: bglB, BN6_47990, BN6_74110; beta-glucosidase: BN6_00370, BN6_25880, BN6_52090, BN6_68020.
* Long-chain alcohol <=> Wax ester. Long-chain acyl-CoA + Long-chain alcohol <=> CoA + Wax ester (R13459, EC 2.3.1.75). Catalysed by wax synthase / diacylglycerol O-acyltransferase: BN6_25650, BN6_33410, BN6_75920.
* Prunasin <=> Amygdalin. Prunasin + D-Glucose <=> Amygdalin + H2O (R02985, EC 3.2.1.21). Catalysed by beta-glucosidase: bglB, BN6_47990, BN6_74110; beta-glucosidase: BN6_00370, BN6_25880, BN6_52090, BN6_68020.
* (S)-3-Hydroxybutanoyl-CoA <=> Crotonoyl-CoA. (S)-3-Hydroxybutanoyl-CoA <=> Crotonoyl-CoA + H2O (R03026, EC 4.2.1.17). Catalysed by enoyl-CoA hydratase: echA17 (BN6_72690), echA14 (BN6_80150); 3-hydroxyacyl-CoA dehydrogenase / enoyl-CoA hydratase / 3-hydroxybutyryl-CoA epimerase: BN6_67950.
* (S)-2-Methylbutanoyl-CoA <=> 2-Methylbut-2-enoyl-CoA. (S)-2-Methylbutanoyl-CoA + Acceptor <=> 2-Methylbut-2-enoyl-CoA + Reduced acceptor (R03172, EC 1.3.8.5, 1.3.8.7). Catalysed by acyl-CoA dehydrogenase: BN6_12180, BN6_18790, BN6_24950, BN6_42540; short-chain 2-methylacyl-CoA dehydrogenase: BN6_74940.
* Links (S)-2-Methylbutanoyl-CoA and CoA. (S)-2-Methylbutanoyl-CoA + Enzyme N6-(dihydrolipoyl)lysine <=> CoA + [Dihydrolipoyllysine-residue (2-methylpropanoyl)transferase] S-(2-methylbutanoyl)dihydrolipoyllysine (R03174, EC 2.3.1.168). Catalysed by 2-oxoisovalerate dehydrogenase E2 component (dihydrolipoyl transacylase): BN6_39140, BN6_60560, BN6_83800.
* (S,S)-Butane-2,3-diol <=> (S)-Acetoin. (S,S)-Butane-2,3-diol + NAD+ <=> (S)-Acetoin + NADH + H+ (R03707, EC 1.1.1.76). Catalysed by meso-butanediol dehydrogenase / (S,S)-butanediol dehydrogenase / diacetyl reductase: BN6_34180, BN6_47360.
* 5-Phosphoribosylamine <=> 5'-Phosphoribosylglycinamide. ATP + 5-Phosphoribosylamine + Glycine <=> ADP + Orthophosphate + 5'-Phosphoribosylglycinamide (R04144, EC 6.3.4.13). Catalysed by phosphoribosylamine---glycine ligase: purD (BN6_82830).
* 5'-Phosphoribosylglycinamide <=> 5'-Phosphoribosyl-N-formylglycinamide. 10-Formyltetrahydrofolate + 5'-Phosphoribosylglycinamide <=> Tetrahydrofolate + 5'-Phosphoribosyl-N-formylglycinamide (R04325, EC 2.1.2.2). Catalysed by phosphoribosylglycinamide formyltransferase 1: purN (BN6_78210).
* 5'-Phosphoribosyl-N-formylglycinamide <=> 2-(Formamido)-N1-(5'-phosphoribosyl)acetamidine. ATP + 5'-Phosphoribosyl-N-formylglycinamide + L-Glutamine + H2O <=> ADP + Orthophosphate + 2-(Formamido)-N1-(5'-phosphoribosyl)acetamidine + L-Glutamate (R04463, EC 6.3.5.3). Catalysed by phosphoribosylformylglycinamidine synthase subunit PurS: BN6_82530; phosphoribosylformylglycinamidine synthase subunit PurQ / glutaminase: purQ; phosphoribosylformylglycinamidine synthase subunit PurL: BN6_82510.
* 2-(Formamido)-N1-(5'-phosphoribosyl)acetamidine <=> Aminoimidazole ribotide. ATP + 2-(Formamido)-N1-(5'-phosphoribosyl)acetamidine <=> ADP + Orthophosphate + Aminoimidazole ribotide (R04208, EC 6.3.3.1). Catalysed by phosphoribosylformylglycinamidine cyclo-ligase: BN6_82290.
* Aminoimidazole ribotide <=> 5-Carboxyamino-1-(5-phospho-D-ribosyl)imidazole. ATP + Aminoimidazole ribotide + HCO3- <=> ADP + Orthophosphate + 5-Carboxyamino-1-(5-phospho-D-ribosyl)imidazole (R07404, EC 6.3.4.18). Catalysed by 5-(carboxyamino)imidazole ribonucleotide synthase: purK (BN6_76510).
* 5-Carboxyamino-1-(5-phospho-D-ribosyl)imidazole <=> 1-(5-Phospho-D-ribosyl)-5-amino-4-imidazolecarboxylate (R07405, EC 5.4.99.18). Catalysed by 5-(carboxyamino)imidazole ribonucleotide mutase: purE (BN6_76500).
* 1-(5-Phospho-D-ribosyl)-5-amino-4-imidazolecarboxylate <=> 1-(5'-Phosphoribosyl)-5-amino-4-(N-succinocarboxamide)-imidazole. ATP + 1-(5-Phospho-D-ribosyl)-5-amino-4-imidazolecarboxylate + L-Aspartate <=> ADP + Orthophosphate + 1-(5'-Phosphoribosyl)-5-amino-4-(N-succinocarboxamide)-imidazole (R04591, EC 6.3.2.6). Catalysed by phosphoribosylaminoimidazole-succinocarboxamide synthase: purC (BN6_82590).
* 1-(5'-Phosphoribosyl)-5-amino-4-(N-succinocarboxamide)-imidazole <=> 1-(5'-Phosphoribosyl)-5-amino-4-imidazolecarboxamide. 1-(5'-Phosphoribosyl)-5-amino-4-(N-succinocarboxamide)-imidazole <=> Fumarate + 1-(5'-Phosphoribosyl)-5-amino-4-imidazolecarboxamide (R04559, EC 4.3.2.2). Catalysed by adenylosuccinate lyase: BN6_82640.
* 1-(5'-Phosphoribosyl)-5-amino-4-imidazolecarboxamide <=> 1-(5'-Phosphoribosyl)-5-formamido-4-imidazolecarboxamide. 10-Formyltetrahydrofolate + 1-(5'-Phosphoribosyl)-5-amino-4-imidazolecarboxamide <=> Tetrahydrofolate + 1-(5'-Phosphoribosyl)-5-formamido-4-imidazolecarboxamide (R04560, EC 2.1.2.3). Catalysed by phosphoribosylaminoimidazolecarboxamide formyltransferase / IMP cyclohydrolase: purH.
* (2S,3S)-3-Hydroxy-2-methylbutanoyl-CoA <=> 2-Methylacetoacetyl-CoA. (2S,3S)-3-Hydroxy-2-methylbutanoyl-CoA + NAD+ <=> 2-Methylacetoacetyl-CoA + NADH + H+ (R04203, EC 1.1.1.35). Catalysed by 3-hydroxyacyl-CoA dehydrogenase / enoyl-CoA hydratase / 3-hydroxybutyryl-CoA epimerase: BN6_67950.
* (2S,3S)-3-Hydroxy-2-methylbutanoyl-CoA <=> 2-Methylbut-2-enoyl-CoA. (2S,3S)-3-Hydroxy-2-methylbutanoyl-CoA <=> 2-Methylbut-2-enoyl-CoA + H2O (R04204, EC 4.2.1.17). Catalysed by enoyl-CoA hydratase: echA17, echA14; 3-hydroxyacyl-CoA dehydrogenase / enoyl-CoA hydratase / 3-hydroxybutyryl-CoA epimerase: BN6_67950.
* 2-Octaprenyl-6-methoxy-1,4-benzoquinone <=> 2-Octaprenyl-3-methyl-6-methoxy-1,4-benzoquinone. 2-Octaprenyl-6-methoxy-1,4-benzoquinone + S-Adenosyl-L-methionine <=> 2-Octaprenyl-3-methyl-6-methoxy-1,4-benzoquinone + S-Adenosyl-L-homocysteine (R04990). Catalysed by demethylmenaquinone methyltransferase / 2-methoxy-6-polyprenyl-1,4-benzoquinol methylase: ubiE.
* Butanoyl-CoA <=> Crotonoyl-CoA. Butanoyl-CoA + NADP+ <=> Crotonoyl-CoA + NADPH + H+ (R09738, EC 1.3.1.86). Catalysed by crotonyl-CoA reductase: BN6_73120.
* meso-2,3-Butanediol <=> (R)-Acetoin. meso-2,3-Butanediol + NAD+ <=> (R)-Acetoin + NADH + H+ (R10505, EC 1.1.1.-). Catalysed by meso-butanediol dehydrogenase / (S,S)-butanediol dehydrogenase / diacetyl reductase: BN6_34180, BN6_47360.
* Very-long-chain acyl-CoA <=> Very-long-chain alpha-carboxyacyl-CoA. ATP + Very-long-chain acyl-CoA + HCO3- <=> ADP + Orthophosphate + Very-long-chain alpha-carboxyacyl-CoA (R13256, EC 6.4.1.-). Catalysed by acetyl-CoA/propionyl-CoA/long-chain acyl-CoA carboxylase, biotin carboxylase, biotin carboxyl carrier protein: BN6_48350, BN6_54840, bccA; propionyl-CoA/long-chain acyl-CoA carboxylase carboxyl transferase subunit: pccB; acyl-CoA carboxylase epsilon subunit: BN6_76720.
* Bilirubin <=> Biliverdin. Bilirubin + Oxidised coenzyme F420-(gamma-Glu)n <=> Biliverdin + Reduced coenzyme F420-(gamma-Glu)n (R12481, EC 1.3.98.-). Catalysed by F420H(2)-dependent biliverdin reductase: BN6_25770.
* Links Very-long-chain acyl-[acyl-carrier protein] and Very-long-chain trans-2-enoyl-[acyl-carrier protein]. Very-long-chain acyl-[acyl-carrier protein] + NAD+ <=> Very-long-chain trans-2-enoyl-[acyl-carrier protein] + NADH + H+ (R13265, EC 1.3.1.118). Catalysed by meromycolic acid enoyl-[acyl-carrier protein] reductase: inhA.
* UDP-glucose <=> D-Glucose 1-phosphate. UTP + D-Glucose 1-phosphate <=> Diphosphate + UDP-glucose (R00289, EC 2.7.7.9). Catalysed by UTP--glucose-1-phosphate uridylyltransferase: BN6_06770.
* UDP-glucose <=> Amylose. UDP-glucose + Amylose <=> UDP + Amylose (R00292, EC 2.4.1.11). Catalysed by glycogen synthase: gtuS4-14 (BN6_72610).
* D-Fructose <=> D-Fructose 6-phosphate. ATP + D-Fructose <=> ADP + D-Fructose 6-phosphate (R00760, EC 2.7.1.4). Catalysed by fructokinase: BN6_05680.
* Sucrose <=> D-Fructose. Sucrose + H2O <=> D-Fructose + D-Glucose (R00801, EC 3.2.1.20). Catalysed by alpha-glucosidase: malL1 (BN6_13260), BN6_13320.
* UDP-glucose <=> alpha,alpha'-Trehalose 6-phosphate. UDP-glucose + alpha-D-Glucose 6-phosphate <=> UDP + alpha,alpha'-Trehalose 6-phosphate (R02737, EC 2.4.1.15). Catalysed by trehalose 6-phosphate synthase: otsA (BN6_04110).
* (S)-3-Methyl-2-oxopentanoic acid + Enzyme N6-(lipoyl)lysine <=> [Dihydrolipoyllysine-residue (2-methylpropanoyl)transferase] S-(2-methylbutanoyl)dihydrolipoyllysine + CO2 (R04225, EC 1.2.4.4). Catalysed by 2-oxoisovalerate dehydrogenase E1 component subunit alpha: BN6_39160, BN6_60580, BN6_83820; 2-oxoisovalerate dehydrogenase E1 component subunit beta: BN6_39150, pdhB1 (BN6_60570), pdhB3 (BN6_83810).
* Prephytoene diphosphate <=> all-trans-Phytoene + Diphosphate (R07270, EC 2.5.1.32). Catalysed by 15-cis-phytoene synthase: crtB1, crtB3.
* Enzyme N6-(dihydrolipoyl)lysine + NAD+ <=> Enzyme N6-(lipoyl)lysine + NADH + H+ (R07618, EC 1.8.1.4). Catalysed by dihydrolipoyl dehydrogenase: BN6_15990, lpd.
* Long-chain acyl-[acyl-carrier protein] + NAD+ <=> Long-chain trans-2-enoyl-[acyl-carrier protein] + NADH + H+ (R13261, EC 1.3.1.118). Catalysed by meromycolic acid enoyl-[acyl-carrier protein] reductase: inhA.

Other genes on the map
* BN6_15480: Nitric oxide synthase [K00491; EC 1.14.14.47]
* nos (BN6_84360): Nitric oxide synthase oxygenase [K00491; EC 1.14.14.47]
* BN6_56680: putative acetylglutamate kinase [K05828; EC 2.7.2.17, 2.7.2.19]
* BN6_56700: putative N-acetyl-gamma-glutamyl-phosphate reductase [K05829; EC 1.2.1.103, 1.2.1.106]
* BN6_61090: L-lysine 6-monooxygenase (NADPH) [K10531; EC 1.14.13.195, 1.14.13.196]
* BN6_39270: hypothetical protein [K21160]
* BN6_39260: hypothetical protein [K21161]
* BN6_39250: ASPIC/UnbV domain-containing protein [K21162]
* BN6_39240: hypothetical protein [K21163]
* BN6_39230: Cytochrome P450 family protein [K21164]
* BN6_39210: hypothetical protein [K21165]
* BN6_39200: Glucose-methanol-choline oxidoreductase [K21166]
* BN6_39350: Wyosine base formation [K21167]
* BN6_32530: Flavin reductase domain-containing protein [K21297; EC 1.5.1.36]
* BN6_35870: hypothetical protein [K21297; EC 1.5.1.36]

Modules complete in this genome
* Valine/isoleucine biosynthesis, pyruvate => valine / 2-oxobutanoate => isoleucine (M00019)
* C10-C20 isoprenoid biosynthesis, bacteria (M00364)
* C10-C20 isoprenoid biosynthesis, archaea (M00365)
* Histidine biosynthesis, PRPP => histidine (M00026)
* Pantothenate biosynthesis, valine/L-aspartate => pantothenate (M00119)
* Threonine biosynthesis, aspartate => homoserine => threonine (M00018)
* C5 isoprenoid biosynthesis, non-mevalonate pathway (M00096)
* Lycopene biosynthesis, geranylgeranyl-PP => lycopene (M00097)
* Leucine biosynthesis, 2-oxoisovalerate => 2-oxoisocaproate (M00432)
* 9-membered enediyne core biosynthesis, malonyl-CoA => 3-hydroxyhexadeca-4,6,8,10,12,14-hexaenoyl-ACP => 9-membered enediyne core (M00824)
* Siroheme biosynthesis, glutamyl-tRNA => siroheme (M00846)
* dTDP-L-Rha biosynthesis, Glc-1P => dTDP-L-Rha (M00793)
* Ornithine-ammonia cycle (M00978)
